KBase model GCF_000024105.1: Tryptophan metabolism
Organism: Anaerococcus prevotii DSM 20548
3 reactions.
The model file names no subsystems; reactions are grouped by the subsystem or pathway that their identifiers have in BiGG, VMH, KEGG or MetaCyc, so a group may be only a fragment of its pathway.

1. L-Kynurenine hydrolase, EC 3.7.1.3
   L-Alanine + H+ + Anthranilate → H2O + L-Kynurenine  (cytosol)

2. N-Formyl-L-kynurenine amidohydrolase, EC 3.5.1.9
   Formate + H+ + L-Kynurenine → H2O + N-Formylkynurenine  (cytosol)

3. L-tryptophan:oxygen 2,3-oxidoreductase (decyclizing), EC 1.13.11.11, 1.13.11.52
   N-Formylkynurenine → O2 + L-Tryptophan  (cytosol)